One subsystem of carve_Btheta (inestm28/BioinformaticsDissertation2022), a genome-scale metabolic model of an organism or community that the file does not name: 14 reactions and 17 genes.
The model file names no subsystems; reactions are grouped by the subsystem or pathway that their identifiers have in BiGG, VMH, KEGG or MetaCyc, so a group may be only a fragment of its pathway.

- 2-Dehydro-3-deoxy-D-gluconate 6-phosphate → Glyceraldehyde 3-phosphate + Pyruvate in the cytosol. 2-dehydro-3-deoxy-phosphogluconate aldolase (EC 4.1.2.14, 4.1.2.55), encoded by WP_008763050.1. Rhea 17089, 17090; KEGG R05605; MetaNetX MNXR97897.
- Glyceraldehyde 3-phosphate + Sedoheptulose 7-phosphate ⇌ D-Erythrose 4-phosphate + D-Fructose 6-phosphate in the cytosol. Transaldolase (EC 2.2.1.2), encoded by WP_011107927.1. Rhea 17053, 17054; KEGG R01827; MetaNetX MNXR104715.
- Sedoheptulose 1,7-bisphosphate ⇌ Dihydroxyacetone phosphate + D-Erythrose 4-phosphate in the cytosol. Sedoheptulose 1,7-bisphosphate D-glyceraldehyde-3-phosphate-lyase (EC 4.1.2.13), encoded by WP_008763359.1. Rhea 30167, 30168; KEGG R01829; MetaNetX MNXR99461.
- D-Erythrose 4-phosphate + D-Xylulose 5-phosphate ⇌ D-Fructose 6-phosphate + Glyceraldehyde 3-phosphate in the cytosol. Transketolase (EC 2.2.1.1), encoded by WP_008766126.1. Rhea 27626, 27627; KEGG R01830; MetaNetX MNXR104869.
- Alpha-D-Ribose 5-phosphate + D-Xylulose 5-phosphate ⇌ Glyceraldehyde 3-phosphate + Sedoheptulose 7-phosphate in the cytosol. Transketolase (EC 2.2.1.1), encoded by WP_008766126.1. MetaNetX MNXR104868.
- ATP + Sedoheptulose 7-phosphate → ADP + H+ + Sedoheptulose 1,7-bisphosphate in the cytosol. Phosphofructokinase (s7p) (EC 2.7.1.11), encoded by WP_004295279.1 or WP_008761048.1 or WP_008767561.1. Rhea 31443, 31444; KEGG R01843; MetaNetX MNXR102510.
- H2O + Sedoheptulose 1,7-bisphosphate → Phosphate + Sedoheptulose 7-phosphate in the cytosol. Sedoheptulose-bisphosphatase (EC 3.1.3.11, 3.1.3.37), encoded by WP_008763412.1. Rhea 17461, 17462; KEGG R01845; MetaNetX MNXR104279.
- D-Glucose 6-phosphate + NADP+ ⇌ 6-phospho-D-glucono-1,5-lactone + H+ + NADPH in the cytosol. Glucose 6-phosphate dehydrogenase (EC 1.1.1.363, 1.1.1.49), encoded by WP_008763420.1. Rhea 15841, 15842; KEGG R00835; MetaNetX MNXR99907.
- 6-phospho-D-glucono-1,5-lactone + H2O → 6-Phospho-D-gluconate + H+ in the cytosol. 6-phosphogluconolactonase (EC 3.1.1.31), encoded by WP_008762537.1 or WP_011109241.1 or WP_048696912.1. Rhea 12556, 12557; KEGG R02035; MetaNetX MNXR102539.
- 6-Phospho-D-gluconate + NADP+ → CO2 + NADPH + D-Ribulose 5-phosphate in the cytosol. Phosphogluconate dehydrogenase (EC 1.1.1.351, 1.1.1.44), encoded by WP_011107660.1. Rhea 10116, 10117; KEGG R01528; MetaNetX MNXR100389.
- D-Ribulose 5-phosphate ⇌ D-Xylulose 5-phosphate in the cytosol. Ribulose 5-phosphate 3-epimerase (EC 5.1.3.1), encoded by WP_011109031.1. Rhea 13677, 13678; KEGG R01529; MetaNetX MNXR104083.
- Alpha-D-Ribose 5-phosphate ⇌ D-Ribulose 5-phosphate in the cytosol. Ribose-5-phosphate isomerase (EC 5.3.1.6), encoded by WP_008761124.1 or WP_008766127.1. MetaNetX MNXR104084.
- D-Glucose 6-phosphate ⇌ Beta D glucose 6 phosphate in the cytosol. Glucose 6 phosphate isomerase (EC 5.1.3.15, 5.3.1.9), encoded by WP_008759774.1. MetaNetX MNXR99909.
- Beta D glucose 6 phosphate + NADP+ → 6-phospho-D-glucono-1,5-lactone + H+ + NADPH in the cytosol. Beta-D-Glucose-6-phosphate NADP+ 1-oxoreductase (EC 1.1.1.363, 1.1.1.49), encoded by WP_008763420.1. KEGG R02736; MetaNetX MNXR99903.

Genes: WP_008763050.1, WP_008763359.1, WP_008763420.1, WP_008759774.1, WP_011107660.1, WP_004295279.1, WP_008761048.1, WP_008767561.1, WP_008762537.1, WP_011109241.1, WP_048696912.1, WP_011109031.1, WP_008761124.1, WP_008766127.1, WP_008763412.1, WP_011107927.1, WP_008766126.1

Subsystem: Pentose phosphate pathway